One subsystem of AGORA2 Staphylococcus aureus subsp aureus ED133, a genome-scale metabolic model of Staphylococcus aureus subsp aureus ED133, version 2.01: 3 reactions and 8 genes.

reaction | equation | compartment | EC | gene rule | PMID
Superoxide Dismutase | 2 H+ + 2 superoxide -> Hydrogen peroxide + O2 | cytosol | 1.15.1.1 | (SAOV_RS08115 or SAOV_RS00415) or (SAOV_RS08115 or SAOV_RS00415) | -
hydrogen peroxide reductase (thioredoxin) | Hydrogen peroxide + Reduced thioredoxin -> 2 H2O + Oxidized thioredoxin | cytosol | 1.11.1.7 | SAOV_RS13595 or SAOV_RS10665 or SAOV_RS05915 or SAOV_RS04345 or SAOV_RS04375 | -
Hydrogen-Peroxide:Hydrogen-Peroxide Oxidoreductase Ec:1.11.1.6 | 2 Hydrogen peroxide -> 2 H2O + O2 | cytosol | 1.11.1.6 | SAOV_RS06985 | -

Genes: SAOV_RS08115, SAOV_RS00415, SAOV_RS13595, SAOV_RS10665, SAOV_RS05915, SAOV_RS04345, SAOV_RS04375, SAOV_RS06985

Subsystem: ROS detoxification